One subsystem of YH_bin_16_pep (JianfengLiu1/Biohydrogen_GEMs_iMeta), a genome-scale metabolic model of an organism or community that the file does not name: 24 reactions and 2 genes.
The model file names no subsystems; reactions are grouped by the subsystem or pathway that their identifiers have in BiGG, VMH, KEGG or MetaCyc, so a group may be only a fragment of its pathway.

reaction | equation | compartment | EC | gene rule | PMID
3AMP transport via diffusion (extracellular to periplasm) | 3 AMP [extracellular space] <-> 3 AMP [periplasm] | several | - | - | -
LalaDgluMdap (tripeptide) transport via diffusion (extracellular to periplasm) | L-alanine-D-glutamate-meso-2,6-diaminoheptanedioate [extracellular space] <-> L-alanine-D-glutamate-meso-2,6-diaminoheptanedioate [periplasm] | several | - | - | -
Agmatine transport via diffusion (extracellular to periplasm) | Agmatine [extracellular space] <-> Agmatine [periplasm] | several | - | - | -
GlcNAc-anhMurNAc transport via diffusion (extracellular to periplasm) | N-Acetyl-D-glucosamine(anhydrous)N-Acetylmuramic acid [extracellular space] <-> N-Acetyl-D-glucosamine(anhydrous)N-Acetylmuramic acid [periplasm] | several | - | - | -
Arsenite transport via diffusion (extracellular to periplasm) | Arsenite [extracellular space] <-> Arsenite [periplasm] | several | - | - | -
Cadmium (Cd+2) transport via diffusion (extracellular to periplasm) | Cadmium [extracellular space] <-> Cadmium [periplasm] | several | - | - | -
CO2 transport via diffusion (extracellular to periplasm) | CO2 [extracellular space] <-> CO2 [periplasm] | several | - | none (spontaneous) | -
Iron (III) transport via diffusion (extracellular to periplasm) | Iron (Fe3+) [extracellular space] <-> Iron (Fe3+) [periplasm] | several | - | - | -
Glutathione transport via diffusion (extracellular to periplasm) | Reduced glutathione [extracellular space] <-> Reduced glutathione [periplasm] | several | - | - | -
H2O transport via diffusion (extracellular to periplasm) | H2O [extracellular space] <-> H2O [periplasm] | several | - | none (spontaneous) | -
Hydrogen transport via diffusion (extracellular to periplasm) | Hydrogen [extracellular space] <-> Hydrogen [periplasm] | several | - | YH_bin_16_GM000370 and YH_bin_16_GM000371 | -
L-leucine transport via diffusion (extracellular to periplasm) | L-Leucine [extracellular space] <-> L-Leucine [periplasm] | several | - | - | -
Magnesium (Mg+2) transport via diffusion (extracellular to periplasm) | Magnesium [extracellular space] <-> Magnesium [periplasm] | several | - | - | -
Ammonia transport via diffusion (extracellular to periplasm) | Ammonium [extracellular space] <-> Ammonium [periplasm] | several | - | none (spontaneous) | -
Nickel transport via diffusion (extracellular to periplasm) | Nickel [extracellular space] <-> Nickel [periplasm] | several | - | - | -
Nitrite transport via diffusion (extracellular to periplasm) | Nitrite [extracellular space] <-> Nitrite [periplasm] | several | - | - | -
Oxygen transport via diffusion (extracellular to periplasm) | O2 [extracellular space] <-> O2 [periplasm] | several | - | none (spontaneous) | -
Phosphate transport via diffusion (extracellular to periplasm) | Phosphate [extracellular space] <-> Phosphate [periplasm] | several | - | - | -
Pantothenate transport via diffusion (extracellular to periplasm) | (R)-Pantothenate [extracellular space] <-> (R)-Pantothenate [periplasm] | several | - | - | -
L-Prolinylglycine transport via diffusion (extracellular to periplasm) | L-Prolinylglycine [extracellular space] <-> L-Prolinylglycine [periplasm] | several | - | - | -
Putrescine transport via diffusion (extracellular to periplasm) | Putrescine [extracellular space] <-> Putrescine [periplasm] | several | - | - | -
Sulfate transport via diffusion (extracellular to periplasm) | Sulfate [extracellular space] <-> Sulfate [periplasm] | several | - | - | -
L-threonine transport via diffusion (extracellular to periplasm) | L-Threonine [extracellular space] <-> L-Threonine [periplasm] | several | - | - | -
L-valine transport via diffusion (extracellular to periplasm) | L-Valine [extracellular space] <-> L-Valine [periplasm] | several | - | - | -

Subsystem: Transport, Outer Membrane Porin